Pathway: Peptidoglycan biosynthesis - Mesorhizobium sp. ANAO-SY3R2
KEGG pathway mess00550
Organism: Mesorhizobium sp. ANAO-SY3R2 (Prokaryotes > Bacteria > Alphaproteobacteria > Mesorhizobium)
Genes are placed on KEGG's reference pathway by orthology. The organism may not use every step.
Class: Metabolism > Glycan biosynthesis and metabolism

Reactions:
UDP-N-acetyl-alpha-D-glucosamine => UDP-N-acetyl-3-(1-carboxyvinyl)-D-glucosamine. Phosphoenolpyruvate + UDP-N-acetyl-alpha-D-glucosamine <=> UDP-N-acetyl-3-(1-carboxyvinyl)-D-glucosamine + Orthophosphate (R00660, EC 2.5.1.7). Catalysed by UDP-N-acetylglucosamine 1-carboxyvinyltransferase: murA (ABSY17_19550).
UDP-N-acetyl-3-(1-carboxyvinyl)-D-glucosamine => UDP-N-acetylmuramate. UDP-N-acetylmuramate + NAD+ <=> UDP-N-acetyl-3-(1-carboxyvinyl)-D-glucosamine + NADH + H+ (R03191, EC 1.3.1.98). Catalysed by UDP-N-acetylmuramate dehydrogenase: murB (ABSY17_10225).
UDP-N-acetylmuramate => UDP-N-acetylmuramoyl-L-alanine. ATP + UDP-N-acetylmuramate + L-Alanine <=> ADP + Orthophosphate + UDP-N-acetylmuramoyl-L-alanine (R03193, EC 6.3.2.8). Catalysed by UDP-N-acetylmuramate--alanine ligase: murC (ABSY17_10220).
UDP-N-acetylmuramoyl-L-alanine => UDP-N-acetylmuramoyl-L-alanyl-D-glutamate. ATP + UDP-N-acetylmuramoyl-L-alanine + D-Glutamate <=> ADP + Orthophosphate + UDP-N-acetylmuramoyl-L-alanyl-D-glutamate (R02783, EC 6.3.2.9). Catalysed by UDP-N-acetylmuramoylalanine--D-glutamate ligase: murD (ABSY17_10205).
UDP-N-acetylmuramoyl-L-alanyl-gamma-D-glutamyl-L-lysine + D-Alanyl-D-alanine => UDPMurNAc(oyl-L-Ala-D-gamma-Glu-L-Lys-D-Ala-D-Ala). ATP + UDP-N-acetylmuramoyl-L-alanyl-gamma-D-glutamyl-L-lysine + D-Alanyl-D-alanine <=> ADP + Orthophosphate + UDPMurNAc(oyl-L-Ala-D-gamma-Glu-L-Lys-D-Ala-D-Ala) (R04573, EC 6.3.2.10). Catalysed by UDP-N-acetylmuramoyl-tripeptide--D-alanyl-D-alanine ligase: ABSY17_10195.
UDPMurNAc(oyl-L-Ala-D-gamma-Glu-L-Lys-D-Ala-D-Ala) + di-trans,poly-cis-Undecaprenyl phosphate => MurAc(oyl-L-Ala-D-gamma-Glu-L-Lys-D-Ala-D-Ala)-diphospho-undecaprenol. UDPMurNAc(oyl-L-Ala-D-gamma-Glu-L-Lys-D-Ala-D-Ala) + di-trans,poly-cis-Undecaprenyl phosphate <=> UMP + MurAc(oyl-L-Ala-D-gamma-Glu-L-Lys-D-Ala-D-Ala)-diphospho-undecaprenol (R05629, EC 2.7.8.13). Catalysed by phospho-N-acetylmuramoyl-pentapeptide-transferase: mraY (ABSY17_10200).
MurAc(oyl-L-Ala-D-gamma-Glu-L-Lys-D-Ala-D-Ala)-diphospho-undecaprenol => Undecaprenyl-diphospho-N-acetylmuramoyl-(N-acetylglucosamine)-L-alanyl-gamma-D-glutamyl-L-lysyl-D-alanyl-D-alanine. MurAc(oyl-L-Ala-D-gamma-Glu-L-Lys-D-Ala-D-Ala)-diphospho-undecaprenol + UDP-N-acetyl-alpha-D-glucosamine <=> Undecaprenyl-diphospho-N-acetylmuramoyl-(N-acetylglucosamine)-L-alanyl-gamma-D-glutamyl-L-lysyl-D-alanyl-D-alanine + UDP (R05662, EC 2.4.1.227). Catalysed by UDP-N-acetylglucosamine--N-acetylmuramyl-(pentapeptide) pyrophosphoryl-undecaprenol N-acetylglucosamine transferase: murG (ABSY17_10215).
UDP-N-acetylmuramoyl-L-alanyl-D-glutamate => UDP-N-acetylmuramoyl-L-alanyl-gamma-D-glutamyl-meso-2,6-diaminopimelate. ATP + UDP-N-acetylmuramoyl-L-alanyl-D-glutamate + meso-2,6-Diaminoheptanedioate <=> ADP + Orthophosphate + UDP-N-acetylmuramoyl-L-alanyl-gamma-D-glutamyl-meso-2,6-diaminopimelate (R02788, EC 6.3.2.13). Catalysed by UDP-N-acetylmuramoyl-L-alanyl-D-glutamate--2,6-diaminopimelate ligase: ABSY17_10190.
UDP-N-acetylmuramoyl-L-alanyl-gamma-D-glutamyl-meso-2,6-diaminopimelate + D-Alanyl-D-alanine => UDP-N-acetylmuramoyl-L-alanyl-D-glutamyl-6-carboxy-L-lysyl-D-alanyl-D-alanine. ATP + UDP-N-acetylmuramoyl-L-alanyl-gamma-D-glutamyl-meso-2,6-diaminopimelate + D-Alanyl-D-alanine <=> ADP + Orthophosphate + UDP-N-acetylmuramoyl-L-alanyl-D-glutamyl-6-carboxy-L-lysyl-D-alanyl-D-alanine (R04617, EC 6.3.2.10). Catalysed by UDP-N-acetylmuramoyl-tripeptide--D-alanyl-D-alanine ligase: ABSY17_10195.
UDP-N-acetylmuramoyl-L-alanyl-D-glutamyl-6-carboxy-L-lysyl-D-alanyl-D-alanine + di-trans,poly-cis-Undecaprenyl phosphate => Undecaprenyl-diphospho-N-acetylmuramoyl-L-alanyl-D-glutamyl-meso-2,6-diaminopimeloyl-D-alanyl-D-alanine. UDP-N-acetylmuramoyl-L-alanyl-D-glutamyl-6-carboxy-L-lysyl-D-alanyl-D-alanine + di-trans,poly-cis-Undecaprenyl phosphate <=> UMP + Undecaprenyl-diphospho-N-acetylmuramoyl-L-alanyl-D-glutamyl-meso-2,6-diaminopimeloyl-D-alanyl-D-alanine (R05630, EC 2.7.8.13). Catalysed by phospho-N-acetylmuramoyl-pentapeptide-transferase: mraY.
Undecaprenyl-diphospho-N-acetylmuramoyl-L-alanyl-D-glutamyl-meso-2,6-diaminopimeloyl-D-alanyl-D-alanine => Undecaprenyl-diphospho-N-acetylmuramoyl-(N-acetylglucosamine)-L-alanyl-D-glutamyl-meso-2,6-diaminopimeloyl-D-alanyl-D-alanine. Undecaprenyl-diphospho-N-acetylmuramoyl-L-alanyl-D-glutamyl-meso-2,6-diaminopimeloyl-D-alanyl-D-alanine + UDP-N-acetyl-alpha-D-glucosamine <=> Undecaprenyl-diphospho-N-acetylmuramoyl-(N-acetylglucosamine)-L-alanyl-D-glutamyl-meso-2,6-diaminopimeloyl-D-alanyl-D-alanine + UDP (R05032, EC 2.4.1.227). Catalysed by UDP-N-acetylglucosamine--N-acetylmuramyl-(pentapeptide) pyrophosphoryl-undecaprenol N-acetylglucosamine transferase: murG.
UDP-N-acetyl-3-(1-carboxyvinyl)-D-glucosamine => UDP-N-acetylmuramate. UDP-N-acetylmuramate + NADP+ <=> UDP-N-acetyl-3-(1-carboxyvinyl)-D-glucosamine + NADPH + H+ (R03192, EC 1.3.1.98). Catalysed by UDP-N-acetylmuramate dehydrogenase: murB.
D-Alanine <=> D-Alanyl-D-alanine. ATP + 2 D-Alanine <=> ADP + Orthophosphate + D-Alanyl-D-alanine (R01150, EC 6.3.2.4). Catalysed by D-alanine-D-alanine ligase: ABSY17_05165, ABSY17_10230.
trans,trans-Farnesyl diphosphate => di-trans,poly-cis-Undecaprenyl diphosphate. trans,trans-Farnesyl diphosphate + 8 Isopentenyl diphosphate <=> di-trans,poly-cis-Undecaprenyl diphosphate + 8 Diphosphate (R06447, EC 2.5.1.31). Catalysed by undecaprenyl diphosphate synthase: ABSY17_12535.
di-trans,poly-cis-Undecaprenyl diphosphate => di-trans,poly-cis-Undecaprenyl phosphate. di-trans,poly-cis-Undecaprenyl diphosphate + H2O <=> di-trans,poly-cis-Undecaprenyl phosphate + Orthophosphate (R05627, EC 3.6.1.27). Catalysed by undecaprenyl-diphosphatase: ABSY17_23495.

Other genes on the map:
mtgA (ABSY17_04840): (GenBank) monofunctional biosynthetic peptidoglycan transglycosylase [K03814; EC 2.4.99.28]
ABSY17_14295: penicillin-binding protein 1A [K05366; EC 2.4.99.28, 3.4.16.4]
ABSY17_18215: PBP1A family penicillin-binding protein [K05366; EC 2.4.99.28, 3.4.16.4]
ABSY17_22005: transglycosylase domain-containing protein [K05366; EC 2.4.99.28, 3.4.16.4]
pbpC (ABSY17_09890): (GenBank) penicillin-binding protein 1C [K05367; EC 2.4.99.28]
ftsW (ABSY17_10210): (GenBank) putative lipid II flippase FtsW [K03588; EC 2.4.99.28]
ABSY17_10185: penicillin-binding protein 2 [K03587; EC 3.4.16.4]
ABSY17_12445: D-alanyl-D-alanine carboxypeptidase [K07258; EC 3.4.16.4]
ABSY17_13810: D-alanyl-D-alanine carboxypeptidase family protein [K07258; EC 3.4.16.4]
ABSY17_22550: D-alanyl-D-alanine carboxypeptidase family protein [K07258; EC 3.4.16.4]
